Cardiolipin Biosynthesis CL(i-12:0/i-14:0/i-13:0/a-21:0) (SMP0051839, PW052747)

Organism: Homo sapiens
Category: Disease

Description:
Cardiolipin (CL) is an important component of the inner mitochondrial membrane where it constitutes about 20% of the total lipid composition. It is essential for the optimal function of numerous enzymes that are involved in mitochondrial energy metabolism. (Wikipedia) Cardiolipin biosynthesis occurs mainly in the mitochondria, but there also exists an alternative synthesis route for CDP-diacylglycerol that takes place in the endoplasmic reticulum. This second route may supplement this pathway. All membrane-localized enzymes are coloured dark green in the image. First, dihydroxyacetone phosphate (or glycerone phosphate) from glycolysis is used by the cytosolic enzyme glycerol-3-phosphate dehydrogenase [NAD(+)] to synthesize sn-glycerol 3-phosphate. Second, the mitochondrial outer membrane enzyme glycerol-3-phosphate acyltransferase esterifies an acyl-group to the sn-1 position of sn-glycerol 3-phosphate to form 1-acyl-sn-glycerol 3-phosphate (lysophosphatidic acid or LPA). Third, the enzyme 1-acyl-sn-glycerol-3-phosphate acyltransferase converts LPA into phosphatidic acid (PA or 1,2-diacyl-sn-glycerol 3-phosphate) by esterifying an acyl-group to the sn-2 position of the glycerol backbone. PA is then transferred to the inner mitochondrial membrane to continue cardiolipin synthesis. Fourth, magnesium-dependent phosphatidate cytidylyltransferase catalyzes the conversion of PA into CDP-diacylglycerol. Fifth, CDP-diacylglycerol--glycerol-3-phosphate 3-phosphatidyltransferase synthesizes phosphatidylglycerophosphate (PGP). Sixth, phosphatidylglycerophosphatase and protein-tyrosine phosphatase dephosphorylates PGP to form phosphatidylglycerol (PG). Last, cardiolipin synthase catalyzes the synthesis of cardiolipin by transferring a phosphatidyl group from a second CDP-diacylglycerol to PG. It requires a divalent metal cation cofactor. Newly synthesized cardiolipins undergo remodeling, a process carried out by the enzyme tafazzin. A mutated tafazzin gene disrupts this post-synthetic remodeling and causes Barth syndrome (BTHS), an X-linked human disease (PMID: 16973164). BTHS patients seem to lack acyl specificity and consequently, many potential cardiolipin species can exist (PMID: 16226238).

Proteins:
Phosphatidate cytidylyltransferase 2 (CDS2, O95674); Cardiolipin synthase (CRLS1, Q9UJA2); CDP-diacylglycerol--glycerol-3-phosphate 3-phosphatidyltransferase, mitochondrial (PGS1, Q32NB8); Glycerol-3-phosphate acyltransferase 1, mitochondrial (GPAM, Q9HCL2); Glycerol-3-phosphate dehydrogenase [NAD(+)], cytoplasmic (GPD1, P21695); Phosphatidylglycerophosphatase and protein-tyrosine phosphatase 1 (PTPMT1, Q8WUK0); 1-acyl-sn-glycerol-3-phosphate acyltransferase epsilon (AGPAT5, Q9NUQ2)

Metabolites:
CDP-DG(i-12:0/i-14:0); CDP-DG(i-13:0/a-21:0); CL(i-12:0/i-14:0/i-13:0/a-21:0); Coenzyme A; Cytidine monophosphate; Cytidine triphosphate; Dihydroxyacetone phosphate; Glycerol 3-phosphate; Hydrogen Ion; Isododecanoyl-CoA; Isotetradecanoyl-CoA; LPA(i-12:0/0:0); NAD; NADH; PA(i-12:0/i-14:0); PG(i-12:0/i-14:0); PGP(i-12:0/i-14:0); Phosphate; Pyrophosphate; Water

Reactions:
1. NADH + Dihydroxyacetone phosphate + Hydrogen Ion => NAD + Glycerol 3-phosphate; catalyst: Glycerol-3-phosphate dehydrogenase [NAD(+)], cytoplasmic (GPD1)
2. Isododecanoyl-CoA + Glycerol 3-phosphate => Coenzyme A + LPA(i-12:0/0:0); catalyst: Glycerol-3-phosphate acyltransferase 1, mitochondrial (GPAM)
3. LPA(i-12:0/0:0) + Isotetradecanoyl-CoA => Coenzyme A + PA(i-12:0/i-14:0); catalyst: 1-acyl-sn-glycerol-3-phosphate acyltransferase epsilon (AGPAT5)
4. PA(i-12:0/i-14:0) + Cytidine triphosphate => Pyrophosphate + CDP-DG(i-12:0/i-14:0); catalyst: Phosphatidate cytidylyltransferase 2 (CDS2); EC 2.7.7.41
5. Glycerol 3-phosphate + CDP-DG(i-12:0/i-14:0) => Cytidine monophosphate + PGP(i-12:0/i-14:0); catalyst: CDP-diacylglycerol--glycerol-3-phosphate 3-phosphatidyltransferase, mitochondrial (PGS1); EC 2.7.8.5
6. PGP(i-12:0/i-14:0) + Water => PG(i-12:0/i-14:0) + Phosphate; catalyst: Phosphatidylglycerophosphatase and protein-tyrosine phosphatase 1 (PTPMT1)
7. PG(i-12:0/i-14:0) + CDP-DG(i-13:0/a-21:0) => Cytidine monophosphate + CL(i-12:0/i-14:0/i-13:0/a-21:0); catalyst: Cardiolipin synthase (CRLS1)

Linked pathways:
Glycolysis via Dihydroxyacetone phosphate

References:
PMID 16678169, PMID 21173190, PMID 22409430, PMID 18238778, PMID 16460752, PMID 24549054, PMID 7772607, PMID 14702039, PMID 17974005